Pathway: Metabolic pathways - Borreliella valaisiana (part 2 of 2)
KEGG pathway bvt01100
Organism: Borreliella valaisiana (Prokaryotes > Bacteria > Spirochaetota > Borreliella)
Projected from a reference pathway through KEGG orthologs, so not all of it need apply to this organism.

Further reactions
* Phosphoenolpyruvate <=> Pyruvate. Nucleoside triphosphate + Pyruvate <=> NDP + Phosphoenolpyruvate (R02320, EC 2.7.1.40). Catalysed by pyruvate kinase: P613_01755.
* Glycerone phosphate <=> Methylglyoxal. Glycerone phosphate <=> Methylglyoxal + Orthophosphate (R01016, EC 4.2.3.3). Catalysed by methylglyoxal synthase: P613_01825.
* D-Fructose 6-phosphate <=> D-Fructose 1,6-bisphosphate. Diphosphate + D-Fructose 6-phosphate <=> Orthophosphate + D-Fructose 1,6-bisphosphate (R00764, EC 2.7.1.90). Catalysed by diphosphate-dependent phosphofructokinase: P613_00100.
* GTP <=> Guanosine 3'-diphosphate 5'-triphosphate. ATP + GTP <=> AMP + Guanosine 3'-diphosphate 5'-triphosphate (R00429, EC 2.7.6.5). Catalysed by GTP diphosphokinase / guanosine-3',5'-bis(diphosphate) 3'-diphosphatase: P613_00985.
* Guanosine 3',5'-bis(diphosphate) <=> GDP. Guanosine 3',5'-bis(diphosphate) + H2O <=> GDP + Diphosphate (R00336, EC 3.1.7.2). Catalysed by GTP diphosphokinase / guanosine-3',5'-bis(diphosphate) 3'-diphosphatase: P613_00985.
* GDP <=> GTP. GTP + Pyruvate <=> GDP + Phosphoenolpyruvate (R00430, EC 2.7.1.40). Catalysed by pyruvate kinase: P613_01755.
* GTP <=> 3',5'-Cyclic GMP. GTP <=> 3',5'-Cyclic GMP + Diphosphate (R00434, EC 4.6.1.1). Catalysed by adenylate cyclase, class 2: P613_03695.
* dGTP <=> dGMP. dGTP + H2O <=> dGMP + Diphosphate (R01855, EC 3.6.1.-). Catalysed by XTP/dITP diphosphohydrolase: P613_01260.
* Tetrahydrofolate <=> 10-Formyltetrahydrofolate. L-Methionyl-tRNA + 10-Formyltetrahydrofolate <=> Tetrahydrofolate + N-Formylmethionyl-tRNA (R03940, EC 2.1.2.9). Catalysed by methionyl-tRNA formyltransferase: P613_00320.
* Thiosulfate <=> Sulfite. Thiosulfate + Cyanide ion <=> Sulfite + Thiocyanate (R01931, EC 2.8.1.1). Catalysed by thiosulfate sulfurtransferase: P613_00080.
* Adenosine <=> Adenine. Adenosine + Orthophosphate <=> Adenine + alpha-D-Ribose 1-phosphate (R01561, EC 2.4.2.1). Catalysed by purine-nucleoside/S-methyl-5'-thioadenosine phosphorylase / adenosine deaminase: P613_02390.
* AMP <=> Adenine. AMP + Diphosphate <=> Adenine + 5-Phospho-alpha-D-ribose 1-diphosphate (R00190, EC 2.4.2.7). Catalysed by adenine phosphoribosyltransferase: P613_03980.
* ATP <=> 3',5'-Cyclic AMP. ATP <=> 3',5'-Cyclic AMP + Diphosphate (R00089, EC 4.6.1.1). Catalysed by adenylate cyclase, class 2: P613_03695.
* dATP <=> dADP. dATP + Pyruvate <=> dADP + Phosphoenolpyruvate (R01138, EC 2.7.1.40). Catalysed by pyruvate kinase: P613_01755.
* dADP <=> dAMP. ATP + dAMP <=> ADP + dADP (R01547, EC 2.7.4.3). Catalysed by adenylate kinase: P613_02095.
* Hydrogen sulfide <=> Sulfur. Hydrogen sulfide + NAD+ <=> Sulfur + NADH + H+ (R10419, EC 1.8.1.18). Catalysed by CoA-dependent NAD(P)H sulfur oxidoreductase: P613_03720.
* Hydrogen sulfide <=> Sulfur. Hydrogen sulfide + NADP+ <=> Sulfur + NADPH + H+ (R10438, EC 1.8.1.18). Catalysed by CoA-dependent NAD(P)H sulfur oxidoreductase: P613_03720.
* 1-(5'-Phosphoribosyl)-5-amino-4-imidazolecarboxamide <=> 5-Amino-4-imidazolecarboxyamide. 1-(5'-Phosphoribosyl)-5-amino-4-imidazolecarboxamide + Diphosphate <=> 5-Amino-4-imidazolecarboxyamide + 5-Phospho-alpha-D-ribose 1-diphosphate (R04378, EC 2.4.2.7). Catalysed by adenine phosphoribosyltransferase: P613_03980.
* Dimethylallyl diphosphate <=> tRNA containing 6-isopentenyladenosine. Dimethylallyl diphosphate + tRNA adenine <=> Diphosphate + tRNA containing 6-isopentenyladenosine (R01122, EC 2.5.1.75). Catalysed by tRNA dimethylallyltransferase: miaA (P613_04210).
* D-Fructose 1-phosphate <=> Glycerone phosphate. D-Fructose 1-phosphate <=> Glycerone phosphate + D-Glyceraldehyde (R02568, EC 4.1.2.13). Catalysed by fructose-bisphosphate aldolase, class II: P613_02255.
* D-Fructose 1-phosphate <=> D-Fructose 1,6-bisphosphate. ATP + D-Fructose 1-phosphate <=> ADP + D-Fructose 1,6-bisphosphate (R13203, EC 2.7.1.56). Catalysed by 1-phosphofructokinase: P613_03220.
* D-Fructose <=> D-Fructose 1-phosphate. Protein N(pi)-phospho-L-histidine + D-Fructose <=> Protein histidine + D-Fructose 1-phosphate (R03232, EC 2.7.1.202). Catalysed by fructose PTS system EIIBC or EIIC component: P613_02055, P613_03215.
* alpha-D-Glucose 6-phosphate <=> alpha-D-Glucose. Protein N(pi)-phospho-L-histidine + D-Glucose <=> Protein histidine + alpha-D-Glucose 6-phosphate (R02738, EC 2.7.1.199). Catalysed by sugar PTS system EIIA component: P613_02830; maltose/glucose PTS system EIICB component: P613_00580, P613_03300, P613_04425.
* Cytidine <=> Uridine. Cytidine + H2O <=> Uridine + Ammonia (R01878, EC 3.5.4.5). Catalysed by cytidine deaminase: P613_03150.
* CMP <=> Cytidine. ATP + Cytidine <=> ADP + CMP (R00513, EC 2.7.1.48). Catalysed by uridine kinase: P613_00075.
* CMP <=> Cytidine. UTP + Cytidine <=> UDP + CMP (R00516). Catalysed by uridine kinase: P613_00075.
* CMP <=> Cytidine. GTP + Cytidine <=> GDP + CMP (R00517, EC 2.7.1.48). Catalysed by uridine kinase: P613_00075.
* CMP <=> Cytidine. dATP + Cytidine <=> dADP + CMP (R01548). Catalysed by uridine kinase: P613_00075.
* CMP <=> Cytidine. dGTP + Cytidine <=> dGDP + CMP (R02091). Catalysed by uridine kinase: P613_00075.
* CMP <=> Cytidine. dCTP + Cytidine <=> dCDP + CMP (R02371). Catalysed by uridine kinase: P613_00075.
* CMP <=> Cytidine. dUTP + Cytidine <=> dUDP + CMP (R02372). Catalysed by uridine kinase: P613_00075.
* CDP <=> CMP. ATP + CMP <=> ADP + CDP (R00512, EC 2.7.4.25). Catalysed by CMP/dCMP kinase: cmk (P613_00640), P613_04200.
* dUDP <=> dUMP. ATP + dUMP <=> ADP + dUDP (R02098, EC 2.7.4.9). Catalysed by dTMP kinase: P613_04065.
* L-Serine <=> 5,10-Methylenetetrahydromethanopterin. L-Serine + 5,6,7,8-Tetrahydromethanopterin <=> 5,10-Methylenetetrahydromethanopterin + Glycine + H2O (R09099, EC 2.1.2.1). Catalysed by glycine hydroxymethyltransferase: glyA.
* Chitobiose <=> N-Acetyl-D-glucosamine. Chitobiose + H2O <=> 2 N-Acetyl-D-glucosamine (R00022, EC 3.2.1.52). Catalysed by beta-N-acetylhexosaminidase: P613_00010, P613_03160.
* alpha-D-Ribose 1-phosphate <=> D-Ribose 5-phosphate (R01057, EC 5.4.2.2). Catalysed by phosphoglucomutase: P613_00020.
* UMP <=> Uridine. UTP + Uridine <=> UDP + UMP (R00967). Catalysed by uridine kinase: P613_00075.
* UMP <=> Uridine. GTP + Uridine <=> GDP + UMP (R00968, EC 2.7.1.48). Catalysed by uridine kinase: P613_00075.
* UMP <=> Uridine. ITP + Uridine <=> IDP + UMP (R00970). Catalysed by uridine kinase: P613_00075.
* UMP <=> Uridine. dGTP + Uridine <=> dGDP + UMP (R01880). Catalysed by uridine kinase: P613_00075.
* UMP <=> Uridine. dTTP + Uridine <=> dTDP + UMP (R02097). Catalysed by uridine kinase: P613_00075.
* UMP <=> Uridine. dCTP + Uridine <=> dCDP + UMP (R02327). Catalysed by uridine kinase: P613_00075.
* UMP <=> Uridine. dUTP + Uridine <=> dUDP + UMP (R02332). Catalysed by uridine kinase: P613_00075.
* Thiamin diphosphate <=> Thiamin monophosphate. Thiamin diphosphate + H2O <=> Thiamin monophosphate + Orthophosphate (R00615, EC 3.6.1.-). Catalysed by ribosome biogenesis GTPase / thiamine phosphate phosphatase: P613_00495.
* Thiamin diphosphate <=> Thiamin triphosphate. Thiamin diphosphate + ADP <=> Thiamin triphosphate + AMP (R11319, EC 2.7.4.3). Catalysed by adenylate kinase: P613_02095.
* Inositol 1-phosphate <=> myo-Inositol. Inositol 1-phosphate + H2O <=> myo-Inositol + Orthophosphate (R01185, EC 3.1.3.25). Catalysed by myo-inositol-1(or 4)-monophosphatase: P613_02650.
* meso-2,6-Diaminoheptanedioate <=> UDP-N-acetylmuramoyl-L-alanyl-gamma-D-glutamyl-meso-2,6-diaminopimelate. ATP + UDP-N-acetylmuramoyl-L-alanyl-D-glutamate + meso-2,6-Diaminoheptanedioate <=> ADP + Orthophosphate + UDP-N-acetylmuramoyl-L-alanyl-gamma-D-glutamyl-meso-2,6-diaminopimelate (R02788, EC 6.3.2.13). Catalysed by UDP-N-acetylmuramoyl-L-alanyl-D-glutamate--2,6-diaminopimelate ligase: P613_01000.
* UDP-N-acetylmuramoyl-L-alanyl-gamma-D-glutamyl-meso-2,6-diaminopimelate <=> UDP-N-acetylmuramoyl-L-alanyl-D-glutamyl-6-carboxy-L-lysyl-D-alanyl-D-alanine. ATP + UDP-N-acetylmuramoyl-L-alanyl-gamma-D-glutamyl-meso-2,6-diaminopimelate + D-Alanyl-D-alanine <=> ADP + Orthophosphate + UDP-N-acetylmuramoyl-L-alanyl-D-glutamyl-6-carboxy-L-lysyl-D-alanyl-D-alanine (R04617, EC 6.3.2.10). Catalysed by UDP-N-acetylmuramoyl-tripeptide--D-alanyl-D-alanine ligase: P613_01550.
* UDP-N-acetylmuramoyl-L-alanyl-D-glutamyl-6-carboxy-L-lysyl-D-alanyl-D-alanine <=> Undecaprenyl-diphospho-N-acetylmuramoyl-L-alanyl-D-glutamyl-meso-2,6-diaminopimeloyl-D-alanyl-D-alanine. UDP-N-acetylmuramoyl-L-alanyl-D-glutamyl-6-carboxy-L-lysyl-D-alanyl-D-alanine + di-trans,poly-cis-Undecaprenyl phosphate <=> UMP + Undecaprenyl-diphospho-N-acetylmuramoyl-L-alanyl-D-glutamyl-meso-2,6-diaminopimeloyl-D-alanyl-D-alanine (R05630, EC 2.7.8.13). Catalysed by phospho-N-acetylmuramoyl-pentapeptide-transferase: P613_01545.
* Undecaprenyl-diphospho-N-acetylmuramoyl-L-alanyl-D-glutamyl-meso-2,6-diaminopimeloyl-D-alanyl-D-alanine <=> Undecaprenyl-diphospho-N-acetylmuramoyl-(N-acetylglucosamine)-L-alanyl-D-glutamyl-meso-2,6-diaminopimeloyl-D-alanyl-D-alanine. Undecaprenyl-diphospho-N-acetylmuramoyl-L-alanyl-D-glutamyl-meso-2,6-diaminopimeloyl-D-alanyl-D-alanine + UDP-N-acetyl-alpha-D-glucosamine <=> Undecaprenyl-diphospho-N-acetylmuramoyl-(N-acetylglucosamine)-L-alanyl-D-glutamyl-meso-2,6-diaminopimeloyl-D-alanyl-D-alanine + UDP (R05032, EC 2.4.1.227). Catalysed by UDP-N-acetylglucosamine--N-acetylmuramyl-(pentapeptide) pyrophosphoryl-undecaprenol N-acetylglucosamine transferase: P613_03920.
* Nicotinate D-ribonucleotide <=> Nicotinate. Nicotinate D-ribonucleotide + Diphosphate + ADP + Orthophosphate <=> Nicotinate + 5-Phospho-alpha-D-ribose 1-diphosphate + ATP + H2O + H+ (R01724, EC 6.3.4.21). Catalysed by nicotinate phosphoribosyltransferase: P613_03250.
* NAD+ <=> NADP+. ATP + NAD+ <=> ADP + NADP+ (R00104, EC 2.7.1.23). Catalysed by NAD+ kinase: P613_01585.
* dGDP <=> dGTP. dGTP + Pyruvate <=> dGDP + Phosphoenolpyruvate (R01858, EC 2.7.1.40). Catalysed by pyruvate kinase: P613_01755.
* dCDP <=> dCMP. ATP + dCMP <=> ADP + dCDP (R01665, EC 2.7.4.25). Catalysed by CMP/dCMP kinase: cmk, P613_04200.
* L-Alanine <=> D-Alanine (R00401, EC 5.1.1.1). Catalysed by alanine racemase: P613_00795.
* L-Citrulline <=> L-Arginine. L-Arginine + H2O <=> L-Citrulline + Ammonia (R00552, EC 3.5.3.6). Catalysed by arginine deiminase: P613_04315.
* Pyridoxamine phosphate <=> Pyridoxamine. ATP + Pyridoxamine <=> ADP + Pyridoxamine phosphate (R02493, EC 2.7.1.35). Catalysed by pyridoxine kinase: P613_03925.
* Thymidine <=> dTMP. ATP + Thymidine <=> ADP + dTMP (R01567, EC 2.7.1.21). Catalysed by thymidine kinase: P613_04055.
* Maltose <=> D-Glucose. Amylose + n D-Glucose <=> n Maltose (R05196, EC 2.4.1.25). Catalysed by 4-alpha-glucanotransferase: P613_00825.
* Propanoate <=> Propanoyl phosphate. ATP + Propanoate <=> ADP + Propanoyl phosphate (R01353, EC 2.7.2.1). Catalysed by acetate kinase: P613_03175.
* D-Tagatose 6-phosphate <=> D-Tagatose 1,6-bisphosphate. D-Tagatose 6-phosphate + ATP <=> D-Tagatose 1,6-bisphosphate + ADP (R03236, EC 2.7.1.11). Catalysed by 6-phosphofructokinase 1: P613_03715.
* D-Tagatose 6-phosphate <=> D-Tagatose 1,6-bisphosphate. CTP + D-Tagatose 6-phosphate <=> CDP + D-Tagatose 1,6-bisphosphate (R03237, EC 2.7.1.11). Catalysed by 6-phosphofructokinase 1: P613_03715.
* D-Tagatose 6-phosphate <=> D-Tagatose 1,6-bisphosphate. UTP + D-Tagatose 6-phosphate <=> UDP + D-Tagatose 1,6-bisphosphate (R03238, EC 2.7.1.11). Catalysed by 6-phosphofructokinase 1: P613_03715.
* D-Tagatose 6-phosphate <=> D-Tagatose 1,6-bisphosphate. ITP + D-Tagatose 6-phosphate <=> IDP + D-Tagatose 1,6-bisphosphate (R03239, EC 2.7.1.11). Catalysed by 6-phosphofructokinase 1: P613_03715.
* myo-Inositol 4-phosphate <=> myo-Inositol. myo-Inositol 4-phosphate + H2O <=> myo-Inositol + Orthophosphate (R01186, EC 3.1.3.25). Catalysed by myo-inositol-1(or 4)-monophosphatase: P613_02650.
* 3'-Phosphoadenylyl sulfate <=> Adenylyl sulfate. 3'-Phosphoadenylyl sulfate + H2O <=> Adenylyl sulfate + Orthophosphate (R00508, EC 3.1.3.7). Catalysed by bifunctional oligoribonuclease and PAP phosphatase NrnA: P613_03155.
* sn-Glycerol 3-phosphate <=> Glycerone phosphate. sn-Glycerol 3-phosphate + NAD+ <=> Glycerone phosphate + NADH + H+ (R00842, EC 1.1.1.94). Catalysed by glycerol-3-phosphate dehydrogenase (NAD(P)+): P613_01845.
* sn-Glycerol 3-phosphate <=> Glycerone phosphate. sn-Glycerol 3-phosphate + NADP+ <=> Glycerone phosphate + NADPH + H+ (R00844, EC 1.1.1.94). Catalysed by glycerol-3-phosphate dehydrogenase (NAD(P)+): P613_01845.
* sn-Glycerol 3-phosphate <=> Glycerol. ATP + Glycerol <=> ADP + sn-Glycerol 3-phosphate (R00847, EC 2.7.1.30). Catalysed by glycerol kinase: glpK (P613_01225).
* sn-Glycerol 3-phosphate <=> Glycerone phosphate. sn-Glycerol 3-phosphate + FAD <=> Glycerone phosphate + FADH2 (R00848, EC 1.1.5.3). Catalysed by glycerol-3-phosphate dehydrogenase: P613_01235.
* 1,2-Diacyl-sn-glycerol <=> 1,2-Diacyl-3-alpha-D-glucosyl-sn-glycerol. UDP-glucose + 1,2-Diacyl-sn-glycerol <=> UDP + 1,2-Diacyl-3-alpha-D-glucosyl-sn-glycerol (R10850, EC 2.4.1.337). Catalysed by 1,2-diacylglycerol 3-alpha-glucosyltransferase: P613_02300.
* N-Acetyl-D-glucosamine 6-phosphate <=> D-Glucosamine 6-phosphate. N-Acetyl-D-glucosamine 6-phosphate + H2O <=> D-Glucosamine 6-phosphate + Acetate (R02059, EC 3.5.1.25). Catalysed by N-acetylglucosamine-6-phosphate deacetylase: P613_00750.
* N-Acetyl-D-glucosamine 6-phosphate <=> N-Acetyl-D-mannosamine 6-phosphate (R02087, EC 5.1.3.9). Catalysed by N-acylglucosamine-6-phosphate 2-epimerase: P613_03295.
* CDP-diacylglycerol <=> Phosphatidylglycerophosphate. CDP-diacylglycerol + sn-Glycerol 3-phosphate <=> CMP + Phosphatidylglycerophosphate (R01801, EC 2.7.8.5). Catalysed by CDP-diacylglycerol---glycerol-3-phosphate 3-phosphatidyltransferase: P613_03685.
* D-Glucose 6-phosphate <=> D-Fructose 6-phosphate (R00771, EC 5.3.1.9). Catalysed by glucose-6-phosphate isomerase: pgi.
* Cys-Gly <=> Glycine + L-Cysteine. Cys-Gly + H2O <=> L-Cysteine + Glycine (R00899, EC 3.4.13.-). Catalysed by dipeptidase D: P613_03080.
* R-S-Cysteinylglycine <=> S-Substituted L-cysteine. R-S-Cysteinylglycine + H2O <=> S-Substituted L-cysteine + Glycine (R04951, EC 3.4.13.-). Catalysed by dipeptidase D: P613_03080.
* ITP <=> IMP. ITP + H2O <=> IMP + Diphosphate (R00720, EC 3.6.1.66). Catalysed by XTP/dITP diphosphohydrolase: P613_01260.
* ITP <=> IDP. ATP + IDP <=> ADP + ITP (R00722, EC 2.7.4.6). Catalysed by nucleoside-diphosphate kinase: P613_02370.
* Nicotinamide D-ribonucleotide <=> NAD+. ATP + Nicotinamide D-ribonucleotide <=> Diphosphate + NAD+ (R00137, EC 2.7.7.18). Catalysed by nicotinate-nucleotide adenylyltransferase: nadD.
* Deoxycytidine <=> Deoxyuridine. Deoxycytidine + H2O <=> Deoxyuridine + Ammonia (R02485, EC 3.5.4.5). Catalysed by cytidine deaminase: P613_03150.
* Deoxyuridine <=> dUMP. ATP + Deoxyuridine <=> ADP + dUMP (R02099, EC 2.7.1.21). Catalysed by thymidine kinase: P613_04055.
* beta-D-Fructose 6-phosphate <=> alpha-D-Glucose 6-phosphate. alpha-D-Glucose 6-phosphate <=> beta-D-Fructose 6-phosphate (R02740, EC 5.3.1.9). Catalysed by glucose-6-phosphate isomerase: pgi.
* UDP-N-acetylmuramoyl-L-alanine <=> UDP-N-acetylmuramoyl-L-alanyl-D-glutamate. ATP + UDP-N-acetylmuramoyl-L-alanine + D-Glutamate <=> ADP + Orthophosphate + UDP-N-acetylmuramoyl-L-alanyl-D-glutamate (R02783, EC 6.3.2.9). Catalysed by UDP-N-acetylmuramoylalanine--D-glutamate ligase: P613_02965.
* UDP-N-acetylmuramoyl-L-alanyl-gamma-D-glutamyl-L-lysine <=> UDPMurNAc(oyl-L-Ala-D-gamma-Glu-L-Lys-D-Ala-D-Ala). ATP + UDP-N-acetylmuramoyl-L-alanyl-gamma-D-glutamyl-L-lysine + D-Alanyl-D-alanine <=> ADP + Orthophosphate + UDPMurNAc(oyl-L-Ala-D-gamma-Glu-L-Lys-D-Ala-D-Ala) (R04573, EC 6.3.2.10). Catalysed by UDP-N-acetylmuramoyl-tripeptide--D-alanyl-D-alanine ligase: P613_01550.
* UDPMurNAc(oyl-L-Ala-D-gamma-Glu-L-Lys-D-Ala-D-Ala) <=> MurAc(oyl-L-Ala-D-gamma-Glu-L-Lys-D-Ala-D-Ala)-diphospho-undecaprenol. UDPMurNAc(oyl-L-Ala-D-gamma-Glu-L-Lys-D-Ala-D-Ala) + di-trans,poly-cis-Undecaprenyl phosphate <=> UMP + MurAc(oyl-L-Ala-D-gamma-Glu-L-Lys-D-Ala-D-Ala)-diphospho-undecaprenol (R05629, EC 2.7.8.13). Catalysed by phospho-N-acetylmuramoyl-pentapeptide-transferase: P613_01545.
* MurAc(oyl-L-Ala-D-gamma-Glu-L-Lys-D-Ala-D-Ala)-diphospho-undecaprenol <=> Undecaprenyl-diphospho-N-acetylmuramoyl-(N-acetylglucosamine)-L-alanyl-gamma-D-glutamyl-L-lysyl-D-alanyl-D-alanine. MurAc(oyl-L-Ala-D-gamma-Glu-L-Lys-D-Ala-D-Ala)-diphospho-undecaprenol + UDP-N-acetyl-alpha-D-glucosamine <=> Undecaprenyl-diphospho-N-acetylmuramoyl-(N-acetylglucosamine)-L-alanyl-gamma-D-glutamyl-L-lysyl-D-alanyl-D-alanine + UDP (R05662, EC 2.4.1.227). Catalysed by UDP-N-acetylglucosamine--N-acetylmuramyl-(pentapeptide) pyrophosphoryl-undecaprenol N-acetylglucosamine transferase: P613_03920.
* XTP <=> Xanthosine 5'-phosphate. XTP + H2O <=> Xanthosine 5'-phosphate + Diphosphate (R02720, EC 3.6.1.66). Catalysed by XTP/dITP diphosphohydrolase: P613_01260.
* Pantetheine <=> Pantetheine 4'-phosphate. ATP + Pantetheine <=> ADP + Pantetheine 4'-phosphate (R02971, EC 2.7.1.33). Catalysed by type III pantothenate kinase: P613_02665.
* 3-Mercaptolactate <=> Mercaptopyruvate. 3-Mercaptolactate + NAD+ <=> Mercaptopyruvate + NADH + H+ (R03104, EC 1.1.1.27). Catalysed by L-lactate dehydrogenase: ldh.
* UDP-N-acetylmuramoyl-L-alanine <=> UDP-N-acetylmuramate. ATP + UDP-N-acetylmuramate + L-Alanine <=> ADP + Orthophosphate + UDP-N-acetylmuramoyl-L-alanine (R03193, EC 6.3.2.8). Catalysed by UDP-N-acetylmuramate--alanine ligase: P613_04190.
* 2',3'-Cyclic AMP <=> 3'-AMP. 2',3'-Cyclic AMP + H2O <=> 3'-AMP (R03537, EC 3.1.4.16). Catalysed by 2',3'-cyclic-nucleotide 2'-phosphodiesterase: P613_02570.
* 2',3'-Cyclic UMP <=> 3'-UMP. 2',3'-Cyclic UMP + H2O <=> 3'-UMP (R03538, EC 3.1.4.16). Catalysed by 2',3'-cyclic-nucleotide 2'-phosphodiesterase: P613_02570.
* L-Selenocysteine <=> L-Alanine + Hydrogen selenide. L-Selenocysteine + Reduced acceptor <=> Hydrogen selenide + L-Alanine + Acceptor (R03599, EC 4.4.1.16). Catalysed by cysteine desulfurase / selenocysteine lyase: P613_00420.
* Glutaminyl-tRNA <=> L-Glutamyl-tRNA(Gln). Glutaminyl-tRNA + L-Glutamate + Orthophosphate + ADP <=> L-Glutamyl-tRNA(Gln) + L-Glutamine + ATP + H2O (R03905, EC 6.3.5.7). Catalysed by aspartyl-tRNA(Asn)/glutamyl-tRNA(Gln) amidotransferase subunit A: P613_01725; aspartyl-tRNA(Asn)/glutamyl-tRNA(Gln) amidotransferase subunit B: P613_01720; aspartyl-tRNA(Asn)/glutamyl-tRNA(Gln) amidotransferase subunit C: P613_01730.
* 2',3'-Cyclic CMP <=> 3'-CMP. 2',3'-Cyclic CMP + H2O <=> 3'-CMP (R03929, EC 3.1.4.16). Catalysed by 2',3'-cyclic-nucleotide 2'-phosphodiesterase: P613_02570.
* L-Selenomethionine <=> Selenomethionyl-tRNA(Met). ATP + L-Selenomethionine + tRNA(Met) <=> AMP + Diphosphate + Selenomethionyl-tRNA(Met) (R04773, EC 6.1.1.10). Catalysed by methionyl-tRNA synthetase: P613_02975.
* 2',3'-Cyclic GMP <=> Guanosine 3'-phosphate. 2',3'-Cyclic GMP + H2O <=> Guanosine 3'-phosphate (R05135, EC 3.1.4.16). Catalysed by 2',3'-cyclic-nucleotide 2'-phosphodiesterase: P613_02570.

Other genes on the map
* P613_00480: ATP synthase subunit E [K02121]
* P613_00455: ATP synthase subunit I [K02123]
* P613_00450: ATP synthase subunit K [K02124]
* nagB (P613_00755): glucosamine-6-phosphate deaminase [K02564; EC 3.5.99.6]
* P613_00680: penicillin-binding protein [K03587; EC 3.4.16.4]
* P613_03740: penicillin-binding protein [K05366; EC 2.4.99.28, 3.4.16.4]
* P613_03670: penicillin-binding protein [K05515; EC 3.4.16.4]
* P613_03065: D-Ala-D-Ala carboxypeptidase [K07258; EC 3.4.16.4]
* P613_02950: D-alanyl-D-alanine carboxypeptidase [K07260; EC 3.4.17.14]

Modules complete in this genome
* Pyrimidine ribonucleotide biosynthesis, UMP => UDP/UTP,CDP/CTP (M00052)
* beta-Oxidation, acyl-CoA synthesis (M00086)
* Glycolysis, core module involving three-carbon compounds (M00002)
* PRPP biosynthesis, ribose-5P => PRPP (M00005)
* Pentose phosphate pathway, oxidative phase, glucose-6P => ribulose-5P (M00006)
* Coenzyme A biosynthesis, pantothenate => CoA (M00120)
* Phosphate acetyltransferase-acetate kinase pathway, acetyl-CoA => acetate (M00579)
* Sulfur reduction, sulfur => sulfide (M00986)
